Pathway: Nitrogen metabolism - Pseudoalteromonas sp. NC201
KEGG pathway psen00910
Organism: Pseudoalteromonas sp. NC201 (Prokaryotes > Bacteria > other Gammaproteobacteria > Pseudoalteromonas)
Derived from the reference map by orthology, which does not show that the pathway is active here.
Class: Metabolism > Energy metabolism

Reactions
Ammonia => L-Glutamine. ATP + L-Glutamate + Ammonia <=> ADP + Orthophosphate + L-Glutamine (R00253, EC 6.3.1.2). Catalysed by glutamine synthetase: glnA (PNC201_00695).
L-Glutamate <=> Ammonia. L-Glutamate + NAD+ + H2O <=> 2-Oxoglutarate + Ammonia + NADH + H+ (R00243, EC 1.4.1.2). Catalysed by glutamate dehydrogenase: gdhB (PNC201_07895).
L-Glutamate <=> Ammonia. L-Glutamate + NADP+ + H2O <=> 2-Oxoglutarate + Ammonia + NADPH + H+ (R00248, EC 1.4.1.13, 1.4.1.4). Catalysed by glutamate dehydrogenase (NADP+): rocG (PNC201_06595); glutamate synthase (NADPH) large chain: gltB1 (PNC201_06365); glutamate synthase (NADPH) small chain: gltD (PNC201_06370).
L-Glutamine => L-Glutamate. 2 L-Glutamate + NADP+ <=> L-Glutamine + 2-Oxoglutarate + NADPH + H+ (R00114, EC 1.4.1.13). Catalysed by glutamate synthase (NADPH) large chain: gltB1; glutamate synthase (NADPH) small chain: gltD.
CO2 => HCO3-. HCO3- + H+ <=> CO2 + H2O (R10092, EC 4.2.1.1). Catalysed by carbonic anhydrase: can (PNC201_01265).
2-Nitropropane => Nitrite. Ethylnitronate + Oxygen + Reduced FMN <=> Acetaldehyde + Nitrite + FMN + H2O (R00025, EC 1.13.12.16). Catalysed by nitronate monooxygenase: PNC201_20675.
